One subsystem of Path2Models BMID000000140888, a genome-scale metabolic model of Cyanothece sp. (strain PCC 7425 / ATCC 29141): 37 reactions and 55 genes.
The model assigns no subsystems; reactions are grouped by the KEGG pathway of their KEGG reaction, so a group may be only a fragment of its pathway. Arrows are two-way because the pipeline did not curate directions.

reaction | equation | compartment | EC | gene rule | PMID
Acetyl-CoA:acetyl-CoA C-acetyltransferase | CoA + acetoacetyl-CoA(4-) <=> 2 acetyl-CoA(4-) | intracellular | 2.3.1.16, 2.3.1.9 | Cyan7425_4054 | -
acetyl-CoA:enzyme N6-(dihydrolipoyl)lysine S-acetyltransferase | dihydrolipoylprotein + acetyl-CoA(4-) <=> CoA + [Dihydrolipoyllysine-residue acetyltransferase] S-acetyldihydrolipoyllysine | intracellular | 2.3.1.12 | Cyan7425_4977 or Cyan7425_0984 or Cyan7425_5041 or Cyan7425_5126 | -
R03270 | H(+) + [Dihydrolipoyllysine-residue acetyltransferase] S-acetyldihydrolipoyllysine + Thiamine diphosphate <=> 2-Hydroxyethyl-ThPP + Enzyme N6-(lipoyl)lysine | intracellular | 1.2.4.1 | Cyan7425_0984 or Cyan7425_5126 or Cyan7425_4977 or Cyan7425_5041 | -
pyruvate:thiamin diphosphate acetaldehydetransferase (decarboxylating) | H(+) + H(+) + pyruvate + Thiamine diphosphate <=> CO(2) + 2-Hydroxyethyl-ThPP | intracellular | 1.2.4.1, 2.2.1.6, 4.1.1.1 | Cyan7425_0984 or Cyan7425_5126 or Cyan7425_0544 or Cyan7425_0719 or Cyan7425_2710 or Cyan7425_4977 or Cyan7425_5041 or MetaCyc_GJDE_799_MONOMER | -
phosphate:oxaloacetate carboxy-lyase (adding phosphate;phosphoenolpyruvate-forming) | H(+) + oxaloacetate + phosphate <=> CO(2) + H2O + phosphoenolpyruvate | intracellular | 4.1.1.31 | Cyan7425_2220 | -
(S)-malate:NAD+ oxidoreductase (decarboxylating) | NAD(+) + (S)-malate <=> NADH(2-) + CO(2) + pyruvate | intracellular | 1.1.1.38, 1.1.1.39, 1.1.1.40, 4.1.1.3 | Cyan7425_0554 or MetaCyc_GJDE_361_MONOMER | -
pyruvate:ferredoxin 2-oxidoreductase (CoA-acetylating) | H(+) + CO(2) + reduced ferredoxin + acetyl-CoA(4-) <=> CoA + oxidized ferredoxin + pyruvate | intracellular | 1.2.7.-, 1.2.7.1 | Cyan7425_0984 or Cyan7425_4977 or Cyan7425_5041 or Cyan7425_5126 or Cyan7425_4369 | -
ATP:pyruvate 2-O-phosphotransferase | pyruvate + ATP <=> H(+) + ADP + phosphoenolpyruvate | intracellular | 2.7.1.40 | Cyan7425_1376 or Cyan7425_1850 or Cyan7425_3905 or Cyan7425_3912 or Cyan7425_2010 or Cyan7425_2277 or Cyan7425_4726 or MetaCyc_GJDE_3745_MONOMER or MetaCyc_GJDE_1192_MONOMER or MetaCyc_GJDE_1669_MONOMER | -
ATP:pyruvate,water phosphotransferase | H2O + pyruvate + ATP <=> 2 H(+) + AMP + phosphoenolpyruvate + phosphate | intracellular | 2.7.9.2 | Cyan7425_2010 or Cyan7425_2277 or Cyan7425_4726 or Cyan7425_1376 or Cyan7425_1850 or Cyan7425_3905 or MetaCyc_GJDE_1830_MONOMER or MetaCyc_GJDE_2100_MONOMER | -
NTP:pyruvate O2-phosphotransferase | pyruvate + ribonucleoside triphosphate <=> ribonucleoside diphosphate + phosphoenolpyruvate | intracellular | 2.7.1.40 | Cyan7425_1376 or Cyan7425_1850 or Cyan7425_3905 or Cyan7425_2010 or Cyan7425_2277 or Cyan7425_4726 | -
ATP:oxaloacetate carboxy-lyase (transphosphorylating;phosphoenolpyruvate-forming) | CO(2) + ADP + phosphoenolpyruvate <=> ATP + oxaloacetate | intracellular | 4.1.1.49 | Cyan7425_2220 | -
(S)-Malate:(acceptor) oxidoreductase | H(+) + FAD + (S)-malate <=> H(+) + FADH2 + oxaloacetate | intracellular | 1.1.5.4, 1.1.99.16 | Cyan7425_3629 | -
GTP:oxaloacetate carboxy-lyase (adding GTP;phosphoenolpyruvate-forming) | H(+) + oxaloacetate + GTP <=> CO(2) + GDP(2-) + phosphoenolpyruvate | intracellular | 4.1.1.32 | Cyan7425_2220 | -
ITP:oxaloacetate carboxy-lyase (adding ITP; phosphoenolpyruvate-forming) | H(+) + CO(2) + phosphoenolpyruvate + IDP <=> ITP(3-) + oxaloacetate | intracellular | 4.1.1.32, 4.1.1.49 | Cyan7425_2220 | -
(S)-malate:NAD+ oxidoreductase | H(+) + NADH(2-) + oxaloacetate <=> NAD(+) + (S)-malate | intracellular | 1.1.1.299, 1.1.1.37, 1.1.1.38 | - | -
(S)-malate hydro-lyase (fumarate-forming) | H2O + fumarate(2-) <=> (S)-malate | intracellular | 4.2.1.2 | Cyan7425_2731 or MetaCyc_GJDE_2560_MONOMER | -
acetyl-CoA:glyoxylate C-acetyltransferase (thioester-hydrolysing, carboxymethyl-forming) | H2O + acetyl-CoA(4-) + glyoxylate <=> H(+) + CoA + (S)-malate | intracellular | 2.3.3.9, 4.1.3.2 | - | -
(S)-Malate:NADP+ oxidoreductase(oxaloacetate-decarboxylating) | CO(2) + pyruvate + NADPH <=> NADP(+) + (S)-malate | intracellular | 1.1.1.38, 1.1.1.39, 1.1.1.40, 4.1.1.3 | MetaCyc_GJDE_361_MONOMER | -
enzyme N6-(dihydrolipoyl)lysine:NAD+ oxidoreductase | H(+) + NADH(2-) + Enzyme N6-(lipoyl)lysine <=> dihydrolipoylprotein + NAD(+) | intracellular | 1.8.1.4 | Cyan7425_5041 or Cyan7425_0984 or Cyan7425_4977 or Cyan7425_5126 | -
acetaldehyde:NAD+ oxidoreductase (CoA-acetylating) | H(+) + NADH(2-) + acetyl-CoA(4-) <=> CoA + acetaldehyde + NAD(+) | intracellular | 1.2.1.10 | Cyan7425_4050 or MetaCyc_GJDE_1786_MONOMER or MetaCyc_GJDE_2540_MONOMER or MetaCyc_GJDE_2570_MONOMER | -
Acetaldehyde:NAD+ oxidoreductase | H2O + acetaldehyde + NAD(+) <=> 2 H(+) + NADH(2-) + acetate | intracellular | 1.17.1.4, 1.2.1.18, 1.2.1.19, 1.2.1.21, 1.2.1.22, 1.2.1.24, 1.2.1.28, 1.2.1.3, 1.2.1.31, 1.2.1.32, 1.2.1.36, 1.2.1.39, 1.2.1.41, 1.2.1.46, 1.2.1.47, 1.2.1.48, 1.2.1.5, 1.2.1.69, 1.2.1.8, 1.5.1.12 | MetaCyc_GJDE_1786_MONOMER or MetaCyc_GJDE_2540_MONOMER or MetaCyc_GJDE_2570_MONOMER | -
ATP:acetate phosphotransferase | acetyl phosphate(2-) + ADP <=> acetate + ATP | intracellular | 2.7.2.1, 2.7.2.15 | Cyan7425_2207 or MetaCyc_GJDE_2029_MONOMER | -
ATP:acetate adenylyltransferase | H(+) + acetate + ATP <=> diphosphate(3-) + acetyl AMP | intracellular | 6.2.1.1 | Cyan7425_3887 | -
acetyl adenylate:CoA acetyltransferase | H(+) + AMP + acetyl-CoA(4-) <=> CoA + acetyl AMP | intracellular | 6.2.1.1 | Cyan7425_3887 | -
diphosphate:acetate phosphotransferase | acetyl phosphate(2-) + phosphate <=> diphosphate(3-) + acetate | intracellular | 2.7.2.12 | Cyan7425_2207 | -
Acetyl phosphate phosphohydrolase | H2O + acetyl phosphate(2-) <=> H(+) + acetate + phosphate | intracellular | 3.6.1.7 | Cyan7425_4329 | -
Acetate:CoA ligase (ADP-forming) | CoA + acetate + ATP <=> acetyl-CoA(4-) + ADP + phosphate | intracellular | 6.2.1.13 | Cyan7425_3887 or MetaCyc_GJDE_3726_MONOMER | -
acetyl-CoA:3-methyl-2-oxobutanoate C-acetyltransferase (thioester-hydrolysing, carboxymethyl-forming) | H2O + acetyl-CoA(4-) + 3-methyl-2-oxobutanoate <=> H(+) + CoA + (2S)-2-isopropylmalate(2-) | intracellular | 2.3.3.13, 4.1.3.12 | Cyan7425_0344 or MetaCyc_GJDE_149_MONOMER | -
acetyl-CoA:2-oxoglutarate C-acetyltransferase (thioester-hydrolysing, carboxymethyl forming) | H2O + 2-oxoglutarate + acetyl-CoA(4-) <=> H(+) + (2R)-homocitrate + CoA | intracellular | 2.3.3.14, 4.1.3.21 | Cyan7425_2367 | -
acetyl-CoA:phosphate acetyltransferase | CoA + acetyl phosphate(2-) <=> acetyl-CoA(4-) + phosphate | intracellular | 2.3.1.8 | Cyan7425_4480 or MetaCyc_GJDE_4326_MONOMER | -
Acetyl-CoA:carbon-dioxide ligase (ADP-forming) | H(+) + malonyl-CoA(5-) + ADP + phosphate <=> acetyl-CoA(4-) + ATP + bicarbonate | intracellular | 6.4.1.2 | Cyan7425_0400 or Cyan7425_0680 or Cyan7425_1480 or Cyan7425_3866 | -
Acetyl-CoA:formate C-acetyltransferase | CoA + pyruvate <=> acetyl-CoA(4-) + formate | intracellular | 1.97.1.4, 2.3.1.54 | Cyan7425_0984 or Cyan7425_4977 or Cyan7425_5041 or Cyan7425_5126 | -
(R)-Lactate:NAD+ oxidoreductase | H(+) + NADH(2-) + pyruvate <=> (R)-lactate + NAD(+) | intracellular | 1.1.1.28 | Cyan7425_2727 or MetaCyc_GJDE_2556_MONOMER | -
(R)-S-Lactoylglutathione hydrolase | H(+) + (R)-lactate + glutathione <=> (R)-S-lactoylglutathionate(1-) + H2O | intracellular | 3.1.2.6 | Cyan7425_1235 or Cyan7425_4346 or MetaCyc_GJDE_1052_MONOMER | -
(R)-S-Lactoylglutathione methylglyoxal-lyase (isomerizing) | methylglyoxal + glutathione <=> (R)-S-lactoylglutathionate(1-) | intracellular | 4.4.1.5 | Cyan7425_4246 or MetaCyc_GJDE_4091_MONOMER | -
(S)-Lactate:NAD+ oxidoreductase | H(+) + NADH(2-) + pyruvate <=> (S)-lactate + NAD(+) | intracellular | 1.1.1.27 | - | -
Succinate:ubiquinone oxidoreductase | succinate(2-) + Ubiquinone <=> Ubiquinol + fumarate(2-) | intracellular | 1.3.5.1 | Cyan7425_1283 or Cyan7425_1569 | -

Subsystem: Pyruvate metabolism